One subsystem of Path2Models BMID000000140953, a genome-scale metabolic model of Ralstonia solanacearum CFBP2957: 3 reactions and 3 genes.
The model assigns no subsystems; reactions are grouped by the KEGG pathway of their KEGG reaction, so a group may be only a fragment of its pathway. Arrows are two-way because the pipeline did not curate directions.

1. acetyl-CoA:demethylphosphinothricin N-acetyltransferase, EC 2.3.1.-
   H(+) + CoA + N-acetyl demethylphosphinothricin <=> acetyl-CoA(4-) + demethyl-phosphinothricin  (intracellular)
   Genes: RCFBP_10304

2. R04249, EC 1.1.99.-
   (2-aminoethyl)phosphonic acid zwitterion <=> 1-hydroxy-2-aminoethylphosphonic acid  (intracellular)
   Genes: RCFBP_21329

3. RXN0-6733.c, EC 3.6.1.63
   2 H(+) + diphosphate(3-) + alpha-D-ribose 1-methylphosphonate 5-phosphate <=> alpha-D-ribose 1-methylphosphonate 5-triphosphate + H2O  (intracellular)
   Genes: RCFBP_20887

Subsystem: Phosphonate and phosphinate metabolism